One subsystem of bin16_IDBA_re-assembly_contigs.fa_assembly.RAST.mdl (vicru93/Community-scale-metabolic-modelling-in-AD), a genome-scale metabolic model of an organism or community that the file does not name: 9 reactions and 22 genes.
The model file names no subsystems; reactions are grouped by the subsystem or pathway that their identifiers have in BiGG, VMH, KEGG or MetaCyc, so a group may be only a fragment of its pathway.

reaction | equation | compartment | EC | gene rule | PMID
acetyl-CoA:L-serine O-acetyltransferase | Acetyl-CoA + L-Serine -> CoA + O-Acetyl-L-serine | cytosol | 2.3.1.30 | bin16_IDBA_re-assembly_contigs.fa_assembly.RAST.CDS.145_mRNA and bin16_IDBA_re-assembly_contigs.fa_assembly.RAST.CDS.145 | -
O3-acetyl-L-serine:hydrogen-sulfide 2-amino-2-carboxyethyltransferase | H2S + O-Acetyl-L-serine -> Acetate + L-Cysteine | cytosol | 2.5.1.47, 2.5.1.65 | bin16_IDBA_re-assembly_contigs.fa_assembly.RAST.CDS.1092 and bin16_IDBA_re-assembly_contigs.fa_assembly.RAST.CDS.146 and bin16_IDBA_re-assembly_contigs.fa_assembly.RAST.CDS.1092_mRNA and bin16_IDBA_re-assembly_contigs.fa_assembly.RAST.CDS.146_mRNA | -
L-Cysteine:2-oxoglutarate aminotransferase | 2-Oxoglutarate + L-Cysteine <-> L-Glutamate + Mercaptopyruvate | cytosol | 2.6.1.3, 2.6.1.1 | bin16_IDBA_re-assembly_contigs.fa_assembly.RAST.CDS.1082 and bin16_IDBA_re-assembly_contigs.fa_assembly.RAST.CDS.1491_mRNA and bin16_IDBA_re-assembly_contigs.fa_assembly.RAST.CDS.175 and bin16_IDBA_re-assembly_contigs.fa_assembly.RAST.CDS.175_mRNA and bin16_IDBA_re-assembly_contigs.fa_assembly.RAST.CDS.1491 | -
L-Cysteate:2-oxoglutarate aminotransferase | 2-Oxoglutarate + L-Cysteate <-> L-Glutamate + 3-Sulfopyruvate | cytosol | 2.6.1.1 | bin16_IDBA_re-assembly_contigs.fa_assembly.RAST.CDS.1082 and bin16_IDBA_re-assembly_contigs.fa_assembly.RAST.CDS.1491_mRNA and bin16_IDBA_re-assembly_contigs.fa_assembly.RAST.CDS.175 and bin16_IDBA_re-assembly_contigs.fa_assembly.RAST.CDS.175_mRNA and bin16_IDBA_re-assembly_contigs.fa_assembly.RAST.CDS.1491 | -
5-Methylthio-5-deoxy-D-ribose-1-phosphate ketol-isomerase | methylthioribose-1-phosphate <-> methylthioribulose-1-phosphate | cytosol | 5.3.1.23 | bin16_IDBA_re-assembly_contigs.fa_assembly.RAST.CDS.506_mRNA and bin16_IDBA_re-assembly_contigs.fa_assembly.RAST.CDS.1036_mRNA and bin16_IDBA_re-assembly_contigs.fa_assembly.RAST.CDS.1036 and bin16_IDBA_re-assembly_contigs.fa_assembly.RAST.CDS.506 | -
ATP:L-methionine S-adenosyltransferase | H2O + ATP + L-Methionine -> Phosphate + PPi + S-Adenosyl-L-methionine + H+ | cytosol | 2.5.1.6 | bin16_IDBA_re-assembly_contigs.fa_assembly.RAST.CDS.982 and bin16_IDBA_re-assembly_contigs.fa_assembly.RAST.CDS.982_mRNA | -
S-adenosyl-L-methionine carboxy-lyase [(5-deoxy-5-adenosyl)(3-aminopropyl)methylsulfonium-forming] | S-Adenosyl-L-methionine + H+ -> CO2 + S-Adenosylmethioninamine | cytosol | 4.1.1.50 | bin16_IDBA_re-assembly_contigs.fa_assembly.RAST.CDS.647 | -
S-Adenosylmethioninamine:putrescine 3-aminopropyltransferase | Putrescine + S-Adenosylmethioninamine -> H+ + 5-Methylthioadenosine + Spermidine | cytosol | 2.5.1.16 | bin16_IDBA_re-assembly_contigs.fa_assembly.RAST.CDS.645 and bin16_IDBA_re-assembly_contigs.fa_assembly.RAST.CDS.645_mRNA | -
S-Adenosyl-L-homocysteine hydrolase | H2O + S-Adenosyl-homocysteine -> Homocysteine + Adenosine | cytosol | 3.3.1.1 | bin16_IDBA_re-assembly_contigs.fa_assembly.RAST.CDS.1039_mRNA and bin16_IDBA_re-assembly_contigs.fa_assembly.RAST.CDS.1039 | -

Subsystem: Cysteine and methionine metabolism